One subsystem of AGORA2 Staphylococcus aureus subsp aureus M1015, a genome-scale metabolic model of Staphylococcus aureus subsp aureus M1015, version 2.01: 23 reactions and 14 genes.

- 2 ATP + L-glutamine + Water + Bicarbonate → 2 ADP + Carbamoyl phosphate + L-glutamate + 2 proton + hydrogenphosphate in the cytosol. Carbamoyl-Phosphate Synthase (Glutamine-Hydrolysing) (EC 6.3.5.5), encoded by 585156.3.672_4.peg or 585156.3.673_1.peg.
- L-aspartate + Carbamoyl phosphate → N-Carbamoyl-L-aspartate + proton + hydrogenphosphate in the cytosol. aspartate carbamoyltransferase (EC 2.1.3.2), encoded by 585156.3.670_5.peg.
- (S)-dihydroorotate + Water ⇌ N-Carbamoyl-L-aspartate + proton in the cytosol. Dihydroorotase (EC 3.5.2.3), encoded by 585156.3.671_6.peg.
- ATP + L-glutamine + Water + UTP → ADP + CTP + L-glutamate + 2 proton + hydrogenphosphate in the cytosol. CTP Synthase (Glutamine) (EC 6.3.4.2), encoded by 585156.3.1679_19.peg.
- (S)-dihydroorotate + Ubiquinone-8 → Orotate + Ubiquinol-8 in the cytosol. dihydoorotic acid dehydrogenase (quinone8) (EC 1.3.5.2), encoded by 585156.3.2272_12.peg.
- Orotate + 5-Phospho-alpha-D-ribose 1-diphosphate → Orotidine 5-phosphate + Diphosphate in the cytosol. Orotidine-5-phosphate pyrophosphate phosphoribosyltransferase (EC 2.4.2.10), encoded by 585156.3.675_13.peg.
- proton + Orotidine 5-phosphate → Carbon dioxide + UMP in the cytosol. Orotidine-5-Phosphate Decarboxylase (EC 4.1.1.23), encoded by 585156.3.674_14.peg.
- (S)-dihydroorotate + Menaquinone 8 → Menaquinol 8 + Orotate in the cytosol. dihydroorotic acid (menaquinone-8) (EC 1.3.5.2), encoded by 585156.3.2272_12.peg.
- ATP + Uridine → ADP + proton + UMP in the cytosol. Uridine Kinase (ATP:Uridine) (EC 2.7.1.213, 2.7.1.48), encoded by SAVG_RS11050.
- Cytidine + dCTP → CMP + dCDP + proton in the cytosol. cytidine kinase (dCTP:Cytidine) (EC 2.7.1.48), encoded by SAVG_RS11050.
- Cytidine + dUTP → CMP + dUDP + proton in the cytosol. cytidine kinase (dUTP:Cytidine) (EC 2.7.1.48), encoded by SAVG_RS11050.
- Cytidine + dATP → CMP + dADP + proton in the cytosol. cytidine kinase (dATP:Cytidine) (EC 2.7.1.48), encoded by SAVG_RS11050.
- Cytidine + dGTP → CMP + dGDP + proton in the cytosol. cytidine kinase (dGTP:Cytidine) (EC 2.7.1.48), encoded by SAVG_RS11050.
- Cytidine + dTTP → CMP + dTDP + proton in the cytosol. cytidine kinase (dTTP:Cytidine) (EC 2.7.1.48), encoded by SAVG_RS11050.
- GTP + Uridine → GDP + proton + UMP in the cytosol. uridine kinase (GTP:Uridine) (EC 2.7.1.48), encoded by SAVG_RS11050.
- ITP(3-) + Uridine → proton + IDP(3-) + UMP in the cytosol. uridine kinase (ITP:Uridine) (EC 2.7.1.48), encoded by SAVG_RS11050.
- Uridine + UTP → proton + UDP + UMP in the cytosol. uridine kinase (UTP:Uridine) (EC 2.7.1.48), encoded by SAVG_RS11050.
- dCTP + Uridine → dCDP + proton + UMP in the cytosol. uridine kinase (dCTP:Uridine) (EC 2.7.1.48), encoded by SAVG_RS11050.
- dUTP + Uridine → dUDP + proton + UMP in the cytosol. uridine kinase (dUTP:Uridine) (EC 2.7.1.48), encoded by SAVG_RS11050.
- dATP + Uridine → dADP + proton + UMP in the cytosol. uridine kinase (dATP:Uridine) (EC 2.7.1.48), encoded by SAVG_RS11050.
- dGTP + Uridine → dGDP + proton + UMP in the cytosol. uridine kinase (dGTP:Uridine) (EC 2.7.1.48), encoded by SAVG_RS11050.
- dTTP + Uridine → dTDP + proton + UMP in the cytosol. uridine kinase (dTTP:Uridine) (EC 2.7.1.48), encoded by SAVG_RS11050.
- alpha-D-Ribose 5-phosphate + uracil ⇌ Water + Pseudouridine 5-phosphate in the cytosol. yUMP synthetase (EC 4.2.1.70), encoded by (SAVG_RS14060 and SAVG_RS09035) or (SAVG_RS10470 and unknown genes and SAVG_RS08665 and unknown gene and SAVG_RS11700).

Subsystem: Pyrimidine synthesis